AGORA2 Bifidobacterium breve MCC 1128: Cholesterol metabolism
Organism: Bifidobacterium breve MCC 1128
3 reactions and 1 gene.

1. Dimethylallyltranstransferase (DMATT), EC 2.5.1.1
   Dimethylallyl diphosphate + Isopentenyl diphosphate => Geranyl diphosphate + Diphosphate  (cytosol)
   Genes: unknown genes and BBM1128_RS03105 and unknown gene

2. Geranyltranstransferase (GRTT), EC 2.5.1.10
   Geranyl diphosphate + Isopentenyl diphosphate => Farnesyl diphosphate + Diphosphate  (cytosol)
   Genes: BBM1128_RS03105 and unknown genes

3. Farnesyltranstransferase (FRTT), EC 2.5.1.29
   Farnesyl diphosphate + Isopentenyl diphosphate => 2-trans,6-trans,10-trans-geranylgeranyl diphosphate(3-) + Diphosphate  (cytosol)
   Genes: BBM1128_RS03105